One subsystem of modelS_glutamate_glutamine_change_6_ASNS1_chnage_dir_180917 (sulheim/iKS1317), a genome-scale metabolic model of Streptomyces coelicolor A3(2): 7 reactions and 7 genes.
The model file names no subsystems; reactions are grouped by the subsystem or pathway that their identifiers have in BiGG, VMH, KEGG or MetaCyc, so a group may be only a fragment of its pathway.

- CoA + NAD+ + 2-Oxoadipate → NADH + CO2 + Glutaryl-CoA in the cytoplasm. 2-Oxoadipate:lipoamde 2-oxidoreductase(decarboxylating and acceptor-succinylating), encoded by SCO5281 and (SCO2181 or SCO7123) and (SCO0884 or SCO2180 or SCO4919).
- H+ + FAD + Glutaryl-CoA → CO2 + FADH2 + Crotonoyl-CoA in the cytoplasm. glutaryl-CoA dehydrogenase (citosol) (EC 1.3.8.6, 1.3.99.7), encoded by SCO1750.
- 2-Oxoglutarate + 1,5-Diaminopentane → H+ + H2O + L-Glutamate + Piperideine in the cytoplasm. Cadaverine aminotranferase, no gene assigned.
- 2-Oxoglutarate + 5-Aminopentanoate ⇌ L-Glutamate + 5-Oxopentanoate in the cytoplasm. 5-aminopentanoate:2-oxoglutarate aminotransferase (EC 2.6.1.48), no gene assigned.
- H2O + NAD+ + 5-Oxopentanoate ⇌ 2 H+ + NADH + Glutarate in the cytoplasm. glutarate-semialdehyde:NAD+ oxidoreductase (EC 1.2.1.20), no gene assigned.
- CoA + ATP + Glutarate → ADP + Phosphate + Glutaryl-CoA in the cytoplasm. glutaryl-CoA synthetase (EC 6.2.1.6), no gene assigned.
- 2 H2O + NAD+ + Piperideine → H+ + NADH + 5-Aminopentanoate in the cytoplasm. Piperideine dehydrogenase (EC 1.5.1), no gene assigned.

Subsystem: Lysine metabolism